Cardiolipin Biosynthesis CL(a-13:0/i-12:0/i-22:0/a-17:0)[rac] (SMP0430923, PW445505)

Organism: Mus musculus
Category: Metabolite Pathway / Metabolic
Propagated by homology from PW381706

Reactions among these elements:
1. Dihydroxyacetone phosphate + NADH => Glycerol 3-phosphate + NAD; enzyme: Glycerol-3-phosphate dehydrogenase [NAD(+)], cytoplasmic (Gpd1)
2. Anteisotridecanoyl-CoA + Glycerol 3-phosphate => Coenzyme A + LysoPA(a-13:0/0:0); enzyme: Glycerol-3-phosphate acyltransferase
3. LysoPA(a-13:0/0:0) + Isododecanoyl-CoA => PA(a-13:0/i-12:0) + Coenzyme A; enzyme: 1-Acyl-sn-glycerol-3-phosphate acyltransferase epsilon
4. Cytidine triphosphate + PA(a-13:0/i-12:0) => Pyrophosphate + CDP-DG(a-13:0/i-12:0); enzyme: Phosphatidate cytidylyltransferase 2
5. CDP-DG(a-13:0/i-12:0) + Glycerol 3-phosphate => PGP(a-13:0/i-12:0) + Cytidine monophosphate; enzyme: CDP-diacylglycerol--glycerol-3-phosphate 3-phosphatidyltransferase, mitochondrial

Proteins:
Glycerol-3-phosphate dehydrogenase [NAD(+)], cytoplasmic (Gpd1, P13707); Glycerol-3-phosphate dehydrogenase [NAD(+)], cytoplasmic (Gpd1, Q5DTS5); 1-Acyl-sn-glycerol-3-phosphate acyltransferase epsilon (Agpat5, Q9D1E8); 1-acyl-sn-glycerol-3-phosphate acyltransferase epsilon (Agpat5, Q8CGN6); Phosphatidate cytidylyltransferase 2 (Cds2, Q99L43); Phosphatidate cytidylyltransferase 2 (Cds2, Q6NSU1); CDP-diacylglycerol--glycerol-3-phosphate 3-phosphatidyltransferase, mitochondrial (Pgs1, Q8BHF7); CDP-diacylglycerol--glycerol-3-phosphate 3-phosphatidyltransferase, mitochondrial (Pgs1, Q8R4R7); Phosphatidylglycerophosphatase and protein-tyrosine phosphatase 1 (Ptpmt1, Q66GT5); Phosphatidylglycerophosphatase and protein-tyrosine phosphatase 1 (Ptpmt1, Q9D622); Glycerol-3-phosphate acyltransferase; Cardiolipin synthase

Genes in the diagram:
Gpam, Crls1

Metabolites:
Anteisotridecanoyl-CoA; CDP-DG(a-13:0/i-12:0); CDP-DG(i-22:0/a-17:0); Coenzyme A; Cytidine monophosphate; Cytidine triphosphate; Dihydroxyacetone phosphate; Glycerol 3-phosphate; Hydrogen Ion; Isododecanoyl-CoA; LysoPA(a-13:0/0:0); NAD; NADH; PA(a-13:0/i-12:0); PG(16:0/16:0); PGP(a-13:0/i-12:0); Phosphate; Pyrophosphate; Water

Description:
Cardiolipin (CL) is an important component of the inner mitochondrial membrane where it constitutes about 20% of the total lipid composition. It is essential for the optimal function of numerous enzymes that are involved in mitochondrial energy metabolism (Wikipedia). Cardiolipin biosynthesis occurs mainly in the mitochondria, but there also exists an alternative synthesis route for CDP-diacylglycerol that takes place in the endoplasmic reticulum. This second route may supplement this pathway. All membrane-localized enzymes are coloured dark green in the image. First, dihydroxyacetone phosphate (or glycerone phosphate) from glycolysis is used by the cytosolic enzyme glycerol-3-phosphate dehydrogenase [NAD(+)] to synthesize sn-glycerol 3-phosphate. Second, the mitochondrial outer membrane enzyme glycerol-3-phosphate acyltransferase esterifies an acyl-group to the sn-1 position of sn-glycerol 3-phosphate to form 1-acyl-sn-glycerol 3-phosphate (lysophosphatidic acid or LPA). Third, the enzyme 1-acyl-sn-glycerol-3-phosphate acyltransferase converts LPA into phosphatidic acid (PA or 1,2-diacyl-sn-glycerol 3-phosphate) by esterifying an acyl-group to the sn-2 position of the glycerol backbone. PA is then transferred to the inner mitochondrial membrane to continue cardiolipin synthesis. Fourth, magnesium-dependent phosphatidate cytidylyltransferase catalyzes the conversion of PA into CDP-diacylglycerol. Fifth, CDP-diacylglycerol--glycerol-3-phosphate 3-phosphatidyltransferase synthesizes phosphatidylglycerophosphate (PGP). Sixth, phosphatidylglycerophosphatase and protein-tyrosine phosphatase dephosphorylates PGP to form phosphatidylglycerol (PG). Last, cardiolipin synthase catalyzes the synthesis of cardiolipin by transferring a phosphatidyl group from a second CDP-diacylglycerol to PG. It requires a divalent metal cation cofactor.

References:
PMID 3027100, PMID 3755721, PMID 3015943, PMID 1721057, PMID 16682971, PMID 16141072